Path2Models BMID000000140627: Tyrosine metabolism
Organism: Buchnera aphidicola str. Ua (Uroleucon ambrosiae)
3 reactions and 1 gene.
The model assigns no subsystems; reactions are grouped by the KEGG pathway of their KEGG reaction, so a group may be only a fragment of its pathway. Arrows are two-way because the pipeline did not curate directions.

1. L-tyrosine:2-oxoglutarate aminotransferase (MNXR32524_i), EC 2.6.1.1, 2.6.1.5, 2.6.1.57, 2.6.1.9
   2-oxoglutarate + L-tyrosine zwitterion <-> 3-(4-hydroxyphenyl)pyruvate + L-glutamate  (intracellular)
   Genes: BUAMB_096

2. L-Tyrosine:oxygen oxidoreductase (deaminating) (MNXR14134_i), EC 1.4.3.2
   H(+) + H2O + dioxygen + L-tyrosine zwitterion <-> H(+) + NH4(+) + 3-(4-hydroxyphenyl)pyruvate + hydrogen peroxide  (intracellular)
   Genes: BUAMB_096

3. L-tyrosine:pyruvate aminotransferase (MNXR18726_i), EC 2.6.1.58
   pyruvate + L-tyrosine zwitterion <-> 3-(4-hydroxyphenyl)pyruvate + L-alanine zwitterion  (intracellular)
   Genes: BUAMB_096